iCN718 strain model 470.2928: ARG transport
Organism: Acinetobacter baumannii strain 470.2928
3 reactions and 1 gene.

1. L arganine reversible transport via proton symport
   L-Arginine [extracellular space] + H+ [extracellular space] -> L-Arginine [cytosol] + H+ [cytosol]

2. L-arginine transport via ABC system, EC 3.6.3.21
   L-Arginine [extracellular space] + ATP C10H12N5O13P3 [cytosol] + H2O [cytosol] -> ADP C10H12N5O10P2 [cytosol] + L-Arginine [cytosol] + H+ [cytosol] + Phosphate [cytosol]

3. Arginine/ornithine antiporter
   L-Arginine [extracellular space] + Ornithine [cytosol] -> L-Arginine [cytosol] + Ornithine [extracellular space]
   Genes: ABAYE2872